Oxford Tomato Core Model (taritkonuntakiet/dphil-fba-models): guanosine nucleotides less_thanigreater_thande novoless_than/igreater_than biosynthesis
Organism: an organism or community that the file does not name
8 reactions.

- 0.5 GMP [plastid] + 0.9 ATP [plastid] + 1.4 H+ [cytoplasm] + 0.1 aATP [plastid] + 0.5 GMP [plastid] -> 0.2 aADP [plastid] + 0.2 GDP [plastid] + 0.8 ADP [plastid] + 0.8 aGDP [plastid]. GUANYL-KIN-RXN:Guanylate kinase (EC 2.7.4.8), no gene assigned.
- 0.1 aATP + 0.8 aGDP + 0.9 ATP + 0.2 GDP <-> 0.8 ADP + 0.1 aGTP + 0.6 H+ + 0.9 GTP + 0.2 aADP in the plastid. GDPKIN-RXN:NIL (EC 2.7.4.6), no gene assigned.
- Reduced thioredoxin + 0.8 aGDP + 0.2 GDP -> H2O + 1.1 H+ + 0.4 dGDP + 0.5 dGDP + 0.1 dGDP + Oxidized thioredoxin in the plastid. GDPREDUCT-RXN:NIL (EC 1.17.4.1), no gene assigned.
- 0.9 ATP + 0.1 aATP + 0.4 dGDP + 0.1 H+ + 0.5 dGDP + 0.1 dGDP -> 0.1 dGTP + 0.4 dGTP + 0.2 aADP + 0.8 ADP + 0.5 dGTP in the plastid. DGDPKIN-RXN:NIL (EC 2.7.4.6), no gene assigned.
- 0.9 ATP + 0.1 aATP + 0.2 GDP + 0.8 aGDP <-> 0.2 aADP + 0.9 GTP + 0.6 H+ + 0.1 aGTP + 0.8 ADP in the mitochondrion. GDPKIN-RXN:NIL (EC 2.7.4.6), no gene assigned.
- H2O + 0.07 aXANTHOSINE-5-PHOSPHATE + 0.35 aATP + 0.65 ATP + 0.93 XANTHOSINE-5-PHOSPHATE + L-Glutamine -> 1.2 H+ + 0.06 aGMP + L-Glutamate + 0.35 aPPI + AMP + 0.75 GMP + 0.19 aGMP + 0.65 PPi in the cytoplasm. GMP-SYN-GLUT-RXN:GMP synthetase (glutamine-hydrolysing) (EC 6.3.5.2), no gene assigned.
- 0.35 aATP + 0.78 H+ + 0.75 GMP + 0.65 ATP + 0.19 aGMP + 0.06 aGMP -> 0.5 GDP + 0.5 ADP + 0.5 aADP + 0.5 aGDP in the cytoplasm. GUANYL-KIN-RXN:Guanylate kinase (EC 2.7.4.8), no gene assigned.
- 0.5 aGDP + 0.65 ATP + 0.5 GDP + 0.35 aATP <-> 0.35 aGTP + 0.5 ADP + 0.65 GTP + 0.5 aADP in the cytoplasm. GDPKIN-RXN:NIL (EC 2.7.4.6), no gene assigned.